Porphyrin and chlorophyll metabolism in Escherichia coli LF82
Subsystem of Path2Models BMID000000142365, a genome-scale metabolic model of Escherichia coli LF82. It holds 35 reactions and 43 genes.
The model assigns no subsystems; reactions are grouped by the KEGG pathway of their KEGG reaction, so a group may be only a fragment of its pathway. Arrows are two-way because the pipeline did not curate directions.

1. Bilirubin beta-diglucuronide glucuronosohydrolase, EC 1.-.-.-, 3.2.1.31
   bis(beta-glucosyluronate)bilirubin + 2 H2O + 3 AH2 <=> 2 D-glucopyranuronate + 3 an oxidized electron acceptor + D-Urobilinogen  (intracellular)
   Genes: LF82_2368

2. protoheme IX farnesyltransferase, EC 2.5.1.-
   H2O + heme b + Farnesyl diphosphate <=> diphosphate(3-) + ferroheme o  (intracellular)
   Genes: LF82_0408 or MetaCyc_GJE3_408_MONOMER

3. L-glutamate:tRNA(Glu) ligase (AMP-forming), EC 6.1.1.17, 6.1.1.24
   ATP + L-glutamate + tRNA(Glu) <=> diphosphate(3-) + AMP + L-glutamyl-tRNA(Glu)  (intracellular)
   Genes: LF82_0888 or MetaCyc_GJE3_2406_MONOMER

4. L-glutamate-semialdehyde: NADP+ oxidoreductase(L-glutamyl-tRNA(Glu)-forming), EC 1.2.1.70
   H(+) + NADPH + L-glutamyl-tRNA(Glu) <=> (S)-4-amino-5-oxopentanoic acid zwitterion + NADP(+) + tRNA(Glu)  (intracellular)
   Genes: LF82_0975 or MetaCyc_GJE3_1232_MONOMER

5. (S)-4-Amino-5-oxopentanoate 4,5-aminomutase, EC 5.4.3.8
   5-aminolevulinate <=> (S)-4-amino-5-oxopentanoic acid zwitterion  (intracellular)
   Genes: LF82_0983 or MetaCyc_GJE3_157_MONOMER

6. R05222, EC 2.7.7.62
   H(+) + GTP + adenosylcobinamide phosphate(1-) <=> diphosphate(3-) + adenosylcobinamide-GDP  (intracellular)
   Genes: LF82_0337 or MetaCyc_GJE3_2018_MONOMER

7. R05223, EC 2.7.8.26
   H(+) + GMP(3-) + adenosylcobalamin <=> adenosylcobinamide-GDP + alpha-ribazole  (intracellular)
   Genes: LF82_0335 or MetaCyc_GJE3_2017_MONOMER

8. R04594, EC 3.1.3.73
   alpha-ribazole + phosphate <=> alpha-ribazole 5'-phosphate(2-) + H2O  (intracellular)
   Genes: LF82_0334 or MetaCyc_GJE3_588_MONOMER

9. Nicotinate-nucleotide:dimethylbenzimidazole phospho-D-ribosyltransferase, EC 2.4.2.21
   H(+) + alpha-ribazole 5'-phosphate(2-) + nicotinate <=> 5,6-dimethylbenzimidazole + nicotinate beta-D-ribonucleotide  (intracellular)
   Genes: LF82_0336 or MetaCyc_GJE3_2016_MONOMER

10. protoheme ferro-lyase (protoporphyrin-forming), EC 4.99.1.1
   2 H(+) + heme b <=> Fe(2+) + Protoporphyrin  (intracellular)
   Genes: LF82_0982 or MetaCyc_GJE3_456_MONOMER

11. Fe(II):oxygen oxidoreductase, EC 1.16.3.1
   4 H(+) + 4 Fe(2+) + dioxygen <=> 4 Fe(3+) + 2 H2O  (intracellular)
   Genes: LF82_0755

12. S-Adenosyl-L-methionine:uroporphyrin-III C-methyltransferase, EC 4.99.1.4
   H(+) + 2 H(+) + siroheme <=> Fe(2+) + sirohydrochlorin  (intracellular)
   Genes: LF82_0414 or MetaCyc_GJE3_3413_MONOMER

13. S-Adenosyl-L-methionine:uroporphyrin-III C-methyltransferase, EC 1.3.1.76, 2.1.1.107
   H(+) + NADH(2-) + sirohydrochlorin <=> NAD(+) + dihydrosirohydrochlorin  (intracellular)
   Genes: LF82_0414

14. S-adenosyl-L-methionine:uroporphyrin-III C-methyltransferase, EC 2.1.1.107
   H(+) + 2 S-adenosyl-L-homocysteine + dihydrosirohydrochlorin <=> 2 S-adenosyl-L-methionine + uroporphyrinogen III(8-)  (intracellular)
   Genes: LF82_0414 or LF82_0985

15. coproporphyrinogen-III:S-adenosyl-L-methionine oxidoreductase(decarboxylating), EC 1.3.99.22
   2 CO(2) + 2 5'-deoxyadenosine + protoporphyrinogen(2-) + 2 L-methionine zwitterion <=> 2 S-adenosyl-L-methionine + coproporphyrinogen III(4-)  (intracellular)
   Genes: LF82_0984 or LF82_3195 or LF82_543 or LF82_604 or LF82_0980 or MetaCyc_GJE3_3553_MONOMER or MetaCyc_GJE3_3944_MONOMER

16. S-adenosyl-L-methionine:precorrin-4 C11 methyltransferase, EC 2.1.1.133
   H(+) + precorrin-5(8-) + S-adenosyl-L-homocysteine <=> precorrin-4(8-) + S-adenosyl-L-methionine  (intracellular)
   Genes: MetaCyc_GJE3_3413_MONOMER

17. Coproporphyrinogen:oxygen oxidoreductase(decarboxylating), EC 1.3.3.3
   2 H(+) + dioxygen + coproporphyrinogen III(4-) <=> 2 CO(2) + 2 H2O + protoporphyrinogen(2-)  (intracellular)
   Genes: LF82_0980 or LF82_0984 or LF82_3195 or LF82_543 or LF82_604 or MetaCyc_GJE3_2440_MONOMER

18. Uroporphyrinogen-III carboxy-lyase, EC 4.1.1.37
   4 H(+) + uroporphyrinogen III(8-) <=> 4 CO(2) + coproporphyrinogen III(4-)  (intracellular)
   Genes: LF82_0979 or MetaCyc_GJE3_4082_MONOMER

19. Uroporphyrinogen I carboxy-lyase, EC 4.1.1.37
   4 H(+) + uroporphyrinogen I <=> 4 CO(2) + coproporphyrinogen I  (intracellular)
   Genes: LF82_0979 or MetaCyc_GJE3_4082_MONOMER

20. protoporphyrinogen IX:menaquinone oxidoreductase, EC 1.3.5.3
   Protoporphyrin + 3 Menaquinol <=> protoporphyrinogen(2-) + 3 Menaquinone  (intracellular)
   Genes: LF82_0981

21. protoporphyrinogen-IX:oxygen oxidoreductase, EC 1.3.3.4
   3 hydrogen peroxide + Protoporphyrin <=> protoporphyrinogen(2-) + 3 dioxygen  (intracellular)
   Genes: LF82_0981 or MetaCyc_GJE3_3926_MONOMER

22. Hydroxymethylbilane hydro-lyase(cyclizing), EC 4.2.1.75
   H2O + uroporphyrinogen III(8-) <=> preuroporphyrinogen(8-)  (intracellular)
   Genes: LF82_0978

23. porphobilinogen:(4-[2-carboxyethyl]-3-[carboxymethyl]pyrrol-2-yl)methyltransferase (hydrolysing), EC 2.5.1.61, 4.2.1.24, 4.3.1.8
   H2O + 4 porphobilinogen(1-) <=> 4 NH4(+) + preuroporphyrinogen(8-)  (intracellular)
   Genes: LF82_0977

24. NADH:cob(III)alamine oxidoreductase, EC 1.16.1.3
   H(+) + 2 H2O + NAD(+) + 2 cob(II)alamin <=> 2 H(+) + NADH(2-) + 2 hydroxocobalamin  (intracellular)
   Genes: LF82_0736

25. 5-aminolevulinate hydro-lyase (adding 5-aminolevulinate and cyclizing; porphobilinogen-forming), EC 4.2.1.24
   H(+) + 2 H2O + porphobilinogen(1-) <=> 2 5-aminolevulinate  (intracellular)
   Genes: LF82_0976 or MetaCyc_GJE3_353_MONOMER

26. ATP:cob(I)yrinic acid-a,c-diamide Cobeta-adenosyltransferase, EC 2.5.1.17
   H(+) + ATP + Cob(I)yrinate a,c diamide <=> adenosylcob(III)yrinate a,c-diamide + triphosphate(4-)  (intracellular)
   Genes: LF82_0253

27. R05225, EC 6.3.5.10
   4 H(+) + 4 ADP + adenosylcobyrate + 4 L-glutamate + 4 phosphate <=> adenosylcob(III)yrinate a,c-diamide + 4 H2O + 4 ATP + 4 L-glutamine zwitterion  (intracellular)

28. R05224, EC 6.3.5.9
   2 H2O + 2 ATP + 2 L-glutamine zwitterion + hydrogenobyrinate <=> 2 H(+) + 2 ADP + 2 L-glutamate + 2 phosphate + hydrogenobyrinate a,c-diamide  (intracellular)

29. hydrogenobyrinic-acid-a,c-diamide:cobalt cobalt-ligase (ADP-forming), EC 6.6.1.2
   H2O + ATP + Co(2+) + hydrogenobyrinate a,c-diamide <=> 3 H(+) + ADP + phosphate + cob(II)yrinic acid a,c diamide(4-)  (intracellular)

30. ATP:cobinamide Cobeta-adenosyltransferase, EC 2.5.1.17
   H(+) + cob(I)inamide + ATP <=> triphosphate(4-) + adenosylcobinamide  (intracellular)
   Genes: LF82_0253 or MetaCyc_GJE3_1301_MONOMER

31. R05221, EC 2.7.1.156
   H(+) + ADP + adenosylcobinamide phosphate(1-) <=> ATP + adenosylcobinamide  (intracellular)
   Genes: LF82_0337

32. R06558, EC 2.7.1.156
   H(+) + GTP + adenosylcobinamide <=> H(+) + GDP(2-) + adenosylcobinamide phosphate(1-)  (intracellular)
   Genes: LF82_0337

33. adenosylcobyric acid:(R)-1-aminopropan-2-yl phosphate ligase, EC 6.3.1.10
   H(+) + ADP + adenosylcobinamide phosphate(1-) + phosphate <=> (R)-1-ammoniopropan-2-yl phosphate(1-) + ATP + adenosylcobyrate  (intracellular)

34. ATP:cob(I)alamin Co-beta-adenosyltransferase, EC 2.5.1.17
   H(+) + ATP + cob(I)alamin <=> triphosphate(4-) + adenosylcobalamin  (intracellular)
   Genes: LF82_0596 or MetaCyc_GJE3_1301_MONOMER

35. Precorrin 8X 11,12-methylmutase, EC 5.4.1.2
   H(+) + precorrin-8X(7-) <=> hydrogenobyrinate  (intracellular)

Genes: LF82_0984, LF82_3195, LF82_543, LF82_604, LF82_0980, MetaCyc_GJE3_3553_MONOMER, MetaCyc_GJE3_3944_MONOMER, LF82_0736, MetaCyc_GJE3_2440_MONOMER, LF82_2368, LF82_0408, MetaCyc_GJE3_408_MONOMER, LF82_0982, MetaCyc_GJE3_456_MONOMER, LF82_0755, LF82_0979, MetaCyc_GJE3_4082_MONOMER, LF82_0978, LF82_0414, LF82_0985, LF82_0977, LF82_0976, MetaCyc_GJE3_353_MONOMER, LF82_0983, MetaCyc_GJE3_157_MONOMER, LF82_0975, MetaCyc_GJE3_1232_MONOMER, LF82_0888, MetaCyc_GJE3_2406_MONOMER, MetaCyc_GJE3_3413_MONOMER, LF82_0253, MetaCyc_GJE3_1301_MONOMER, LF82_0337, LF82_0596, MetaCyc_GJE3_2018_MONOMER, LF82_0335, MetaCyc_GJE3_2017_MONOMER, LF82_0334, MetaCyc_GJE3_588_MONOMER, LF82_0336, MetaCyc_GJE3_2016_MONOMER, LF82_0981, MetaCyc_GJE3_3926_MONOMER